One subsystem of Model Exported from COBRA Toolbox (turnbaughlab/2022_Elenta_metabolicReconstructions), a genome-scale metabolic model of an organism or community that the file does not name: 6 reactions and 13 genes.

1. O-Acylcarnitine acylhydrolase
   H2O + O-Acylcarnitine <-> R total + L-Carnitine + H+  (cytoplasm)
   Genes: Eggerthella_lenta_ATCC25559.CDS.3338_CDS or Eggerthella_lenta_ATCC25559.CDS.3338

2. crotonobetainyl-CoA: carnitine CoA transferase, EC 2.8.3.21
   L-Carnitine + crotonobetainyl-CoA <-> L-Carnitinyl-CoA + crotonobetaine  (cytoplasm)
   Genes: Eggerthella_lenta_ATCC25559.CDS.2445_CDS or Eggerthella_lenta_ATCC25559.CDS.2445

3. Acetyl Coenzyme A Acp Transacylase, EC 2.3.1.-, 2.3.1.179, 2.3.1.180
   acyl carrier protein + Acetyl-CoA <-> Acetyl-ACP + CoA  (cytoplasm)
   Genes: (Eggerthella_lenta_ATCC25559.CDS.2264_CDS or Eggerthella_lenta_ATCC25559.CDS.2264) and (Eggerthella_lenta_ATCC25559.CDS.1661_CDS or Eggerthella_lenta_ATCC25559.CDS.1661)

4. Palmitoyl-CoA:retinol O-acyltransferase
   O2 + Palmitoyl-CoA (n-C16:0CoA) + All-trans-Retinol <-> Retinyl Palmitate + CoA + H2O  (cytoplasm)
   Genes: Eggerthella_lenta_ATCC25559.CDS.75_CDS or Eggerthella_lenta_ATCC25559.CDS.75

5. Acetyl Coenzyme A Carboxylase, EC 6.4.1.2
   Acetyl-CoA + ATP + Bicarbonate <-> ADP + H+ + Malonyl-CoA + phosphate  (cytoplasm)
   Genes: g.1738.peg.662

6. Malonyl Coenzyme A-Acp Transacylase, EC 2.3.1.-, 2.3.1.0, 2.3.1.39
   acyl carrier protein + Malonyl-CoA <-> CoA + Malonyl-[acyl-carrier protein]  (cytoplasm)
   Genes: Eggerthella_lenta_ATCC25559.CDS.1663_CDS or Eggerthella_lenta_ATCC25559.CDS.1663

Subsystem: Fatty acid oxidation